Galactose metabolism in Levilactobacillus zymae DSM 19395
Subsystem of Lactobacillus zymae DSM 19395 (Tjmoutinho/Lactobacillus), a genome-scale metabolic model of Levilactobacillus zymae DSM 19395. It holds 13 reactions and 8 genes.
The model file names no subsystems; reactions are grouped by the subsystem or pathway that their identifiers have in BiGG, VMH, KEGG or MetaCyc, so a group may be only a fragment of its pathway.

1. UDPglucose 4-epimerase, EC 5.1.3.2
   UDP-glucose <=> UDP-galactose  (cytosol)
   Genes: 1423817_._3_._peg_._1710

2. UDP-D-galactopyranose furanomutase, EC 5.4.99.9
   UDP-galactose <=> UDP-D-galacto-1,4-furanose  (cytosol)
   Genes: 1423817_._3_._peg_._1292

3. UTP:alpha-D-galactose-1-phosphate uridylyltransferase, EC 2.7.7.10
   UTP + D-Galactose 1-phosphate <=> PPi + UDP-galactose  (cytosol)
   Genes: 1423817_._3_._peg_._1711

4. D-Galactose 6-phosphate ketol-isomerase, EC 5.3.1.26
   6-Phospho-D-galactose <=> D-Tagatose 6-phosphate  (cytosol)
   Genes: 1423817_._3_._peg_._1922

5. UTP:D-Tagatose 6-phosphate 1-phosphotransferase, EC 2.7.1.11
   UTP + D-Tagatose 6-phosphate <=> UDP + H+ + D-Tagatose 1,6-biphosphate  (cytosol)
   Genes: 1423817_._3_._peg_._1946 or 1423817_._3_._peg_._363

6. CTP:D-Tagatose 6-phosphate 1-phosphotransferase, EC 2.7.1.11
   CTP + D-Tagatose 6-phosphate <=> H+ + CDP + D-Tagatose 1,6-biphosphate  (cytosol)
   Genes: 1423817_._3_._peg_._1946 or 1423817_._3_._peg_._363

7. ATP:D-tagatose-6-phosphate 1-phosphotransferase, EC 2.7.1.11, 2.7.1.144, 2.7.1.56
   ATP + D-Tagatose 6-phosphate <=> ADP + H+ + D-Tagatose 1,6-biphosphate  (cytosol)
   Genes: (1423817_._3_._peg_._1946 or 1423817_._3_._peg_._363) or 1423817_._3_._peg_._1709

8. ITP:D-Tagatose 6-phosphate 1-phosphotransferase, EC 2.7.1.11
   ITP + D-Tagatose 6-phosphate <=> H+ + IDP + D-Tagatose 1,6-biphosphate  (cytosol)
   Genes: 1423817_._3_._peg_._1946 or 1423817_._3_._peg_._363

9. a-galactosidase (stachyose), EC 3.2.1.22
   H2O + Stachyose => Galactose + Melitose  (cytosol)
   Genes: 1423817_._3_._peg_._1036

10. melibiose galactohydrolase, EC 3.2.1.22
   H2O + Melibiose <=> D-Glucose + Galactose  (cytosol)
   Genes: 1423817_._3_._peg_._1036

11. ATP:D-galactose 1-phosphotransferase, EC 2.7.1.6
   ATP + Galactose <=> ADP + H+ + D-Galactose 1-phosphate  (cytosol)
   Genes: 1423817_._3_._peg_._1709

12. Raffinose galactohydrolase, EC 3.2.1.22
   H2O + Melitose => Sucrose + Galactose  (cytosol)
   Genes: 1423817_._3_._peg_._1036

13. rxn03838, EC 3.2.1.22
   H2O + Manninotriose => Galactose + Melibiose  (cytosol)
   Genes: 1423817_._3_._peg_._1036

Genes: 1423817_._3_._peg_._1946, 1423817_._3_._peg_._363, 1423817_._3_._peg_._1709, 1423817_._3_._peg_._1710, 1423817_._3_._peg_._1292, 1423817_._3_._peg_._1922, 1423817_._3_._peg_._1036, 1423817_._3_._peg_._1711